One subsystem of SRR9206456.asm1 (Gibbons-Lab/2021_microbiome_course_data), a genome-scale metabolic model of an organism or community that the file does not name: 70 reactions and 3 genes.
The model file names no subsystems; reactions are grouped by the subsystem or pathway that their identifiers have in BiGG, VMH, KEGG or MetaCyc, so a group may be only a fragment of its pathway.

1. 3 Hydroxyacyl ACPCoA Transacylase
   (R)-3-Hydroxyoctanoyl-[acyl-carrier protein] + CoA ⇌ Acyl carrier protein + (R)-Hydroxyoctanoyl-CoA  (cytosol)
   MetaNetX MNXR94875

2. R hydroxy acyl CoA thioesterase  C80
   (R)-Hydroxyoctanoyl-CoA + H2O → 3 hydroxyoctanoic acid + CoA + H+  (cytosol)

3. R 3 Hydroxyacid Acyl CoA Synthetase  C80
   3 hydroxyoctanoic acid + ATP + CoA → (R)-Hydroxyoctanoyl-CoA + AMP + Diphosphate  (cytosol)
   Genes: k141_84_73 or k141_91_59

4. 3R  3 Hydroxyacyl CoANADP oxidoreductase, EC 1.1.1.36
   3-Oxooctanoyl-CoA + H+ + NADPH ⇌ (R)-Hydroxyoctanoyl-CoA + NADP+  (cytosol)
   Genes: k141_48_19
   MetaNetX MNXR104024

5. R 3 Hydroxyacid Acyl CoA Synthetase  C40
   ATP + (R)-3-Hydroxybutanoate + CoA → (R)-3-Hydroxybutyryl-CoA + AMP + Diphosphate  (cytosol)
   Genes: k141_84_73 or k141_91_59

6. 3R  3 Hydroxyacyl CoANADP oxidoreductase, EC 1.1.1.36
   3-Oxodecanoyl-CoA + H+ + NADPH ⇌ (R)-Hydroxydecanoyl-CoA + NADP+  (cytosol)
   Genes: k141_48_19
   MetaNetX MNXR104020

7. R hydroxy acyl CoA thioesterase  C100
   (R)-Hydroxydecanoyl-CoA + H2O → 3 hydroxydecanoic acid + CoA + H+  (cytosol)

8. R 3 Hydroxyacid Acyl CoA Synthetase  C100
   3 hydroxydecanoic acid + ATP + CoA → (R)-Hydroxydecanoyl-CoA + AMP + Diphosphate  (cytosol)
   Genes: k141_84_73 or k141_91_59

9. R  Hydroxyacyl CoANADP oxidoreductase
   3-Oxododecanoyl-CoA + H+ + NADPH ⇌ (R)-3-Hydroxydodecanoyl-CoA + NADP+  (cytosol)
   Genes: k141_48_19
   Rhea 45848, 45849; MetaNetX MNXR104021

10. R hydroxy acyl CoA thioesterase  C120
   (R)-3-Hydroxydodecanoyl-CoA + H2O → 3 Hydroxydodecanoic acid + CoA + H+  (cytosol)

11. R 3 Hydroxyacid Acyl CoA Synthetase  C120
   3 Hydroxydodecanoic acid + ATP + CoA → (R)-3-Hydroxydodecanoyl-CoA + AMP + Diphosphate  (cytosol)
   Genes: k141_84_73 or k141_91_59

12. R  Hydroxyacyl CoANADP oxidoreductase
   3 oxo 5Z dodedecenyl CoA + H+ + NADPH ⇌ (R)-Hydroxydodecanoyl-5-en-CoA + NADP+  (cytosol)
   Genes: k141_48_19

13. R hydroxy acyl CoA thioesterase  C121
   (R)-Hydroxydodecanoyl-5-en-CoA + H2O → 3 Hydroxydodecanoic 5 en acid + CoA + H+  (cytosol)

14. R 3 Hydroxyacid Acyl CoA Synthetase  C121
   3 Hydroxydodecanoic 5 en acid + ATP + CoA → (R)-Hydroxydodecanoyl-5-en-CoA + AMP + Diphosphate  (cytosol)
   Genes: k141_84_73 or k141_91_59

15. R  Hydroxyacyl CoANADP oxidoreductase
   3 oxo 6Z dodedecenyl CoA + H+ + NADPH ⇌ 3 hydroxy 6Z dodedecenyl CoA + NADP+  (cytosol)
   Genes: k141_48_19

16. R hydroxy acyl CoA thioesterase  C121d6
   3 hydroxy 6Z dodedecenyl CoA + H2O → 3 Hydroxydodecanoic 6 en acid + CoA + H+  (cytosol)

17. R 3 Hydroxyacid Acyl CoA Synthetase  C121d6
   3 Hydroxydodecanoic 6 en acid + ATP + CoA → 3 hydroxy 6Z dodedecenyl CoA + AMP + Diphosphate  (cytosol)
   Genes: k141_84_73 or k141_91_59

18. 3R  3 Hydroxyacyl CoANADP oxidoreductase, EC 1.1.1.36
   3-Oxotetradecanoyl-CoA + H+ + NADPH ⇌ (R)-3-hydroxytetradecanoyl-coa + NADP+  (cytosol)
   Genes: k141_48_19
   MetaNetX MNXR104022

19. R hydroxy acyl CoA thioesterase  C140
   (R)-3-hydroxytetradecanoyl-coa + H2O → 3 Hydroxytetradecanoic acid + CoA + H+  (cytosol)

20. R 3 Hydroxyacid Acyl CoA Synthetase  C140
   3 Hydroxytetradecanoic acid + ATP + CoA → (R)-3-hydroxytetradecanoyl-coa + AMP + Diphosphate  (cytosol)
   Genes: k141_84_73 or k141_91_59

21. R  Hydroxyacyl CoANADP oxidoreductase
   3 oxo 5Z tetradecenyl CoA + H+ + NADPH ⇌ 3 hydroxy 5Z tetradecenyl CoA + NADP+  (cytosol)
   Genes: k141_48_19

22. R hydroxy acyl CoA thioesterase  C141
   3 hydroxy 5Z tetradecenyl CoA + H2O → 3 hydroxy 5Z tetradecenic acid + CoA + H+  (cytosol)

23. R 3 Hydroxyacid Acyl CoA Synthetase  C141
   3 hydroxy 5Z tetradecenic acid + ATP + CoA → 3 hydroxy 5Z tetradecenyl CoA + AMP + Diphosphate  (cytosol)
   Genes: k141_84_73 or k141_91_59

24. R  Hydroxyacyl CoANADP oxidoreductase
   3 oxo 7Z tetradecenyl CoA + H+ + NADPH ⇌ (R)-3-hydroxy-cis-myristol-7-eoyl-CoA + NADP+  (cytosol)
   Genes: k141_48_19

25. R hydroxy acyl CoA thioesterase  C141
   (R)-3-hydroxy-cis-myristol-7-eoyl-CoA + H2O → 3 hydroxy cis myristol 7 en + CoA + H+  (cytosol)

26. R 3 Hydroxyacid Acyl CoA Synthetase  C141
   3 hydroxy cis myristol 7 en + ATP + CoA → (R)-3-hydroxy-cis-myristol-7-eoyl-CoA + AMP + Diphosphate  (cytosol)
   Genes: k141_84_73 or k141_91_59

27. R  Hydroxyacyl CoANADP oxidoreductase
   3 oxo 5Z 8Z tetradec dienyl CoA + H+ + NADPH ⇌ 3 hydroxy 5Z 8Z tetradecedienyl CoA + NADP+  (cytosol)
   Genes: k141_48_19

28. R hydroxy acyl CoA thioesterase  C142
   3 hydroxy 5Z 8Z tetradecedienyl CoA + H2O → 3 hydroxy 5Z 8Z tetradecedienic acid + CoA + H+  (cytosol)

29. R 3 Hydroxyacid Acyl CoA Synthetase  C142
   3 hydroxy 5Z 8Z tetradecedienic acid + ATP + CoA → 3 hydroxy 5Z 8Z tetradecedienyl CoA + AMP + Diphosphate  (cytosol)
   Genes: k141_84_73 or k141_91_59

30. 3R  3 Hydroxyacyl CoANADP oxidoreductase, EC 1.1.1.36
   3-Oxohexanoyl-CoA + H+ + NADPH ⇌ (R)-Hydroxyhexanoyl-CoA + NADP+  (cytosol)
   Genes: k141_48_19
   MetaNetX MNXR104023

31. R hydroxy acyl CoA thioesterase  C60
   (R)-Hydroxyhexanoyl-CoA + H2O → 3 hydroxyhexanoic acid + CoA + H+  (cytosol)

32. R 3 Hydroxyacid Acyl CoA Synthetase  C60
   3 hydroxyhexanoic acid + ATP + CoA → (R)-Hydroxyhexanoyl-CoA + AMP + Diphosphate  (cytosol)
   Genes: k141_84_73 or k141_91_59

33. 3R  3 Hydroxyacyl CoANADP oxidoreductase
   3 oxoheptanoyl CoA + H+ + NADPH ⇌ 3 Hydroxyheptanoyl CoA + NADP+  (cytosol)
   Genes: k141_48_19

34. R hydroxy acyl CoA thioesterase  C70
   3 Hydroxyheptanoyl CoA + H2O → 3 hydroxyheptanoic acid + CoA + H+  (cytosol)

35. R 3 Hydroxyacid Acyl CoA Synthetase  C70
   3 hydroxyheptanoic acid + ATP + CoA → 3 Hydroxyheptanoyl CoA + AMP + Diphosphate  (cytosol)
   Genes: k141_84_73 or k141_91_59

36. 3R  3 Hydroxyacyl CoANADP oxidoreductase
   3 Oxononanoyl CoA + H+ + NADPH ⇌ 3 Hydroxynonanoyl CoA + NADP+  (cytosol)
   Genes: k141_48_19

37. R hydroxy acyl CoA thioesterase  C90
   3 Hydroxynonanoyl CoA + H2O → 3 hydroxynonanoic acid + CoA + H+  (cytosol)

38. R 3 Hydroxyacid Acyl CoA Synthetase  C90
   3 hydroxynonanoic acid + ATP + CoA → 3 Hydroxynonanoyl CoA + AMP + Diphosphate  (cytosol)
   Genes: k141_84_73 or k141_91_59

39. R  Hydroxyacyl CoANADP oxidoreductase
   3 Oxophenyldecanoyl CoA + H+ + NADPH ⇌ 3 Hydroxyphenyldecanoyl CoA + NADP+  (cytosol)
   Genes: k141_48_19

40. R hydroxy phenyl acyl CoA thioesterase  Phenyl C100
   3 Hydroxyphenyldecanoyl CoA + H2O → 3 Hydroxy 10 phenyldecanoic acid + CoA + H+  (cytosol)

41. R 3 Hydroxyacid Acyl CoA Synthetase  Phenyl C100
   3 Hydroxy 10 phenyldecanoic acid + ATP + CoA → 3 Hydroxyphenyldecanoyl CoA + AMP + Diphosphate  (cytosol)
   Genes: k141_84_73

42. R  Hydroxyacyl CoANADP oxidoreductase
   3 Oxophenylbutanoyl CoA + H+ + NADPH ⇌ 3 Hydroxyphenylbutanoyl CoA + NADP+  (cytosol)
   Genes: k141_48_19

43. R hydroxy phenyl acyl CoA thioesterase  Phenyl C40
   3 Hydroxyphenylbutanoyl CoA + H2O → 3 Hydroxyphenylbutanoic acid + CoA + H+  (cytosol)

44. R 3 Hydroxyacid Acyl CoA Synthetase  Phenyl C40
   3 Hydroxyphenylbutanoic acid + ATP + CoA → 3 Hydroxyphenylbutanoyl CoA + AMP + Diphosphate  (cytosol)
   Genes: k141_84_73

45. R  Hydroxyacyl CoANADP oxidoreductase
   3 Oxophenylpentanoyl CoA + H+ + NADPH ⇌ 3 Hydroxyphenylpentanoyl CoA + NADP+  (cytosol)
   Genes: k141_48_19

46. R hydroxy phenyl acyl CoA thioesterase  Phenyl C50
   3 Hydroxyphenylpentanoyl CoA + H2O → 3 Hydroxy 5 phenylpentanoic acic + CoA + H+  (cytosol)

47. R 3 Hydroxyacid Acyl CoA Synthetase  Phenyl C50
   3 Hydroxy 5 phenylpentanoic acic + ATP + CoA → 3 Hydroxyphenylpentanoyl CoA + AMP + Diphosphate  (cytosol)
   Genes: k141_84_73

48. R  Hydroxyacyl CoANADP oxidoreductase
   3 Oxophenylhexanoyl CoA + H+ + NADPH ⇌ 3 Hydroxyphenylhexanoyl CoA + NADP+  (cytosol)
   Genes: k141_48_19

49. R hydroxy phenyl acyl CoA thioesterase  Phenyl C60
   3 Hydroxyphenylhexanoyl CoA + H2O → 3 Hydroxy 6 phenylhexanoic acid + CoA + H+  (cytosol)

50. R 3 Hydroxyacid Acyl CoA Synthetase  Phenyl C60
   3 Hydroxy 6 phenylhexanoic acid + ATP + CoA → 3 Hydroxyphenylhexanoyl CoA + AMP + Diphosphate  (cytosol)
   Genes: k141_84_73

51. R  Hydroxyacyl CoANADP oxidoreductase
   3 Oxophenylheptanoyl CoA + H+ + NADPH ⇌ 3 Hydroxyphenylheptanoyl CoA + NADP+  (cytosol)
   Genes: k141_48_19

52. R hydroxy phenyl acyl CoA thioesterase  Phenyl C70
   3 Hydroxyphenylheptanoyl CoA + H2O → 3 Hydroxy 7 phenylheptanoic acid + CoA + H+  (cytosol)

53. R 3 Hydroxyacid Acyl CoA Synthetase  Phenyl C70
   3 Hydroxy 7 phenylheptanoic acid + ATP + CoA → 3 Hydroxyphenylheptanoyl CoA + AMP + Diphosphate  (cytosol)
   Genes: k141_84_73

54. R  Hydroxyacyl CoANADP oxidoreductase
   3 Oxophenyloctanoyl CoA + H+ + NADPH ⇌ 3 Hydroxyphenyloctanoyl CoA + NADP+  (cytosol)
   Genes: k141_48_19

55. R hydroxy phenyl acyl CoA thioesterase  Phenyl C80
   3 Hydroxyphenyloctanoyl CoA + H2O → 3 Hydroxy 8 phenyloctanoic acid + CoA + H+  (cytosol)

56. R 3 Hydroxyacid Acyl CoA Synthetase  Phenyl C80
   3 Hydroxy 8 phenyloctanoic acid + ATP + CoA → 3 Hydroxyphenyloctanoyl CoA + AMP + Diphosphate  (cytosol)
   Genes: k141_84_73

57. R  Hydroxyacyl CoANADP oxidoreductase
   3 Oxophenylnonanoyl CoA + H+ + NADPH ⇌ 3 Hydroxyphenylnonanoyl CoA + NADP+  (cytosol)
   Genes: k141_48_19

58. R hydroxy phenyl acyl CoA thioesterase  Phenyl C90
   3 Hydroxyphenylnonanoyl CoA + H2O → 3 Hydroxy 9 phenylnonanoic acid + CoA + H+  (cytosol)

59. R 3 Hydroxyacid Acyl CoA Synthetase  Phenyl C90
   3 Hydroxy 9 phenylnonanoic acid + ATP + CoA → 3 Hydroxyphenylnonanoyl CoA + AMP + Diphosphate  (cytosol)
   Genes: k141_84_73

60. R  Hydroxyacyl CoANADP oxidoreductase
   3 Oxo 6 acetylthiohexanoyl CoA + H+ + NADPH ⇌ 3 Hydroxy 6 acetylthiohexanoyl CoA + NADP+  (cytosol)
   Genes: k141_48_19

61. R hydroxy acetylthio acyl CoA thioesterase  Acetylthio C60
   3 Hydroxy 6 acetylthiohexanoyl CoA + H2O → 3 Hydroxy 6acetylthiohexanoic acid + CoA + H+  (cytosol)

62. R 3 Hydroxyacid Acyl CoA Synthetase  Acetylthio C60
   3 Hydroxy 6acetylthiohexanoic acid + ATP + CoA → 3 Hydroxy 6 acetylthiohexanoyl CoA + AMP + Diphosphate  (cytosol)
   Genes: k141_84_73

63. R 3 Hydroxyacid Acyl CoA Synthetase  C101
   3 Hydroxy 4Z decenic acid + ATP + CoA → 3 Hydroxy 4Z decenoyl CoA + AMP + Diphosphate  (cytosol)
   Genes: k141_84_73 or k141_91_59

64. R hydroxy phenyl acyl CoA thioesterase  C101
   3 Hydroxy 4Z decenoyl CoA + H2O → 3 Hydroxy 4Z decenic acid + CoA + H+  (cytosol)

65. R 3 Hydroxyacid Acyl CoA Synthetase  C160
   3 Hydroxyhexadecanoic acid + ATP + CoA → 3 Hydroxyhexadecanoyl CoA + AMP + Diphosphate  (cytosol)
   Genes: k141_84_73 or k141_91_59

66. R hydroxy acyl CoA thioesterase  C160
   3 Hydroxyhexadecanoyl CoA + H2O → 3 Hydroxyhexadecanoic acid + CoA + H+  (cytosol)

67. R 3 Hydroxyacid Acyl CoA Synthetase  C50
   3 Hydroxypentanoic acid + ATP + CoA → 3 Hydroxpypentoyl CoA + AMP + Diphosphate  (cytosol)
   Genes: k141_84_73 or k141_91_59

68. R hydroxy acyl CoA thioesterase  C50
   3 Hydroxpypentoyl CoA + H2O → 3 Hydroxypentanoic acid + CoA + H+  (cytosol)

69. R 3 Hydroxyacid Acyl CoA Synthetase  Acetylthio C40
   3 Hydroxy 4 acetylthiobutanoic acid + ATP + CoA → 3 Hydroxy 4 acetylthiobutanyl CoA + AMP + Diphosphate  (cytosol)
   Genes: k141_84_73

70. R hydroxy acetylthio acyl CoA thioesterase  Acetylthio C40
   3 Hydroxy 4 acetylthiobutanyl CoA + H2O → 3 Hydroxy 4 acetylthiobutanoic acid + CoA + H+  (cytosol)

Subsystem: PHAs Metabolism